Cardiolipin Biosynthesis CL(16:1(11Z)/18:1(11Z)/18:1(11Z)/20:1(13Z)) (PW012756)

Organism: Saccharomyces cerevisiae S288C
Source: YMDB

Proteins
Probable 1-acyl-sn-glycerol-3-phosphate acyltransferase (SLC1, YDL052C, P33333); Glycerol-3-phosphate O-acyltransferase 1 (GPT1, YBL011W, P32784); Glycerol-3-phosphate O-acyltransferase 2 (GPT2, YKR067W, P36148); Lysophospholipid acyltransferase (ALE1, YOR175C, Q08548); CDP-diacylglycerol--glycerol-3-phosphate 3-phosphatidyltransferase (PGS1, YCL004W, P25578); Phosphatidate cytidylyltransferase (CDS1, YBR029C, P38221); Cardiolipin synthase (CRD1, YDL142C, Q07560); Lipase 5 (TGL5, YOR081C, Q12043); Lipase 4 (TGL4, YKR089C, P36165); Phosphatidylglycerophosphatase GEP4, mitochondrial (GEP4, YHR100C, P38812); Taz1p (N1NWI7); Cld1p (N1P9W4); Mitochondrial distribution and morphology protein 35 (MDM35, YKL053C-A, O60200); Mitochondrial distribution and morphology protein 10 (MDM10, YAL010C, P18409); Maintenance of mitochondrial morphology protein 1 (MMM1, YLL006W, P41800); Mitochondrial distribution and morphology protein 34 (MDM34, YGL219C, P53083); Phosphatidate cytidylyltransferase, mitochondrial (TAM41, YGR046W, P53230); Protein UPS1, mitochondrial (UPS1, YLR193C, Q05776); Lysophosphatidic acid:oleoyl-CoA acyltransferase 1 (LOA1, YPR139C, Q06508); Mitochondrial distribution and morphology protein 12 (MDM12, YOL009C, Q92328)

Metabolites
Coenzyme A; Glycerol 3-phosphate; Pyrophosphate; LPA(16:0/0:0); Cytidine triphosphate; Palmityl-CoA; Dihydroxyacetone phosphate; Cytidine monophosphate; NADPH; NADP; hexadec-2-enoyl-CoA; palmitoyl-CoA; hydron; water; phosphate; PA(16:0/16:1(9Z)); CL(16:1(11Z)/18:1(11Z)/18:1(11Z)/20:1(13Z)); 1-MLCL(0:0/16:0/16:0/16:0); 2-MLCL(16:0/16:0/16:0/0:0); CDP-DG(16:1(11Z)/18:1(11Z)); CDP-DG(18:1(11Z)/20:1(13Z)); PA(16:1(11Z)/18:1(11Z)); PGP(16:1(11Z)/18:1(11Z)); PG(16:1(11Z)/18:1(11Z)); Glycerone phosphate

Reactions of these enzymes among the pathway's metabolites
1. PA(16:1(11Z)/18:1(11Z)) + Hydrogen Ion + Cytidine triphosphate => Pyrophosphate + CDP-DG(16:1(11Z)/18:1(11Z)); enzyme: Phosphatidate cytidylyltransferase (CDS1), Phosphatidate cytidylyltransferase, mitochondrial (TAM41)
2. CDP-DG(16:1(11Z)/18:1(11Z)) + Glycerol 3-phosphate => PGP(16:1(11Z)/18:1(11Z)) + Hydrogen Ion + Cytidine monophosphate; enzyme: CDP-diacylglycerol--glycerol-3-phosphate 3-phosphatidyltransferase (PGS1)
3. PGP(16:1(11Z)/18:1(11Z)) + Water => Phosphate + PG(16:1(11Z)/18:1(11Z)); enzyme: Phosphatidylglycerophosphatase GEP4, mitochondrial (GEP4)
4. PG(16:1(11Z)/18:1(11Z)) + CDP-DG(18:1(11Z)/20:1(13Z)) => Cytidine monophosphate + Hydrogen Ion + CL(16:1(11Z)/18:1(11Z)/18:1(11Z)/20:1(13Z)); enzyme: Cardiolipin synthase (CRD1)
5. CL(16:1(11Z)/18:1(11Z)/18:1(11Z)/20:1(13Z)) => 1-MLCL(0:0/16:0/16:0/16:0); enzyme: Cld1p (N1P9W4)
6. 2-MLCL(16:0/16:0/16:0/0:0) => CL(16:1(11Z)/18:1(11Z)/18:1(11Z)/20:1(13Z)); enzyme: Taz1p (N1NWI7)